One subsystem of model_Lplantarum_diamond_auto (BioSystemsUM/merlinv4_paper), a genome-scale metabolic model of Lactiplantibacillus plantarum WCFS1: 8 reactions and 3 genes.

1. 3-Dehydro-L-gulonate + NADP+ <=> (4R,5S)-4,5,6-Trihydroxy-2,3-dioxohexanoate + NADPH + H+, EC 1.1.1.130
   3-Dehydro-L-gulonate + NADP+ <=> (4R,5S)-4,5,6-Trihydroxy-2,3-dioxohexanoate + H+ + NADPH  (inside)
   Genes: lp_3150
   KEGG R02639

2. 3-Dehydro-L-gulonate + NAD+ <=> (4R,5S)-4,5,6-Trihydroxy-2,3-dioxohexanoate + NADH + H+, EC 1.1.1.130
   3-Dehydro-L-gulonate + NAD+ <=> (4R,5S)-4,5,6-Trihydroxy-2,3-dioxohexanoate + H+ + NADH  (inside)
   Genes: lp_3150
   KEGG R02637

3. L-Ribulose 5-phosphate <=> D-Xylulose 5-phosphate, EC 5.1.3.4
   L-Ribulose 5-phosphate <=> D-Xylulose 5-phosphate  (inside)
   Genes: lp_3555
   KEGG R05850

4. 2 Monodehydroascorbate <=> Dehydroascorbate + Ascorbate, EC 1.11.1.11
   2 Monodehydroascorbate <=> Ascorbate + Dehydroascorbate  (inside)
   KEGG R03186

5. Ascorbate <=> L-xylo-Hexulonolactone, EC 1.1.3.8
   Ascorbate <=> L-xylo-Hexulonolactone  (inside)
   KEGG R00647

6. Ascorbate + 2 Ferricytochrome c <=> Dehydroascorbate + 2 Ferrocytochrome c + 2 H+, EC 1.3.2.3
   2 Ferricytochrome c + Ascorbate <=> 2 H+ + 2 Ferrocytochrome c + Dehydroascorbate  (inside)
   KEGG R07679

7. 2,5-Dioxopentanoate + NADP+ + H2O <=> 2-Oxoglutarate + NADPH + H+, EC 1.2.1.26, 1.2.1.3
   H2O + 2,5-Dioxopentanoate + NADP+ <=> H+ + NADPH + 2-Oxoglutarate  (inside)
   Genes: lp_1665
   KEGG R00264

8. D-Glucuronolactone + NAD+ + 2 H2O <=> D-Glucarate + NADH + H+, EC 1.2.1.3
   D-Glucuronolactone + 2 H2O + NAD+ <=> H+ + NADH + D-Glucarate  (inside)
   Genes: lp_1665
   KEGG R02957

Genes: lp_3150, lp_3555, lp_1665

Subsystem: Ascorbate and aldarate metabolism